One subsystem of SRR9222313.asm1 (Gibbons-Lab/2021_microbiome_course_data), a genome-scale metabolic model of an organism or community that the file does not name: 16 reactions and 18 genes.
The model file names no subsystems; reactions are grouped by the subsystem or pathway that their identifiers have in BiGG, VMH, KEGG or MetaCyc, so a group may be only a fragment of its pathway.

- Aminoacetone + H+ + Nicotinamide adenine dinucleotide - reduced <-> 1-Aminopropan-2-ol + Nicotinamide adenine dinucleotide in the cytosol. Aminopropanol dehydrogenase reversible (EC 1.1.1.75, 2.3.1.37), encoded by k141_18_119.
- L-Aspartate + ATP <-> 4-Phospho-L-aspartate + ADP in the cytosol. Aspartate kinase (EC 2.7.2.4), encoded by k141_13_249 or k141_31_13 or k141_5_7.
- L-Aspartate 4-semialdehyde + Nicotinamide adenine dinucleotide phosphate + Phosphate <-> 4-Phospho-L-aspartate + H+ + Nicotinamide adenine dinucleotide phosphate - reduced in the cytosol. Aspartate-semialdehyde dehydrogenase (EC 1.2.1.11), encoded by k141_25_6.
- L-Allo-threonine + Nicotinamide adenine dinucleotide phosphate <-> L-2-Amino-3-oxobutanoate + H+ + Nicotinamide adenine dinucleotide phosphate - reduced in the cytosol. L-allo-threonine dehydrogenase (EC 1.1.1.381), encoded by k141_30_31.
- L-Homoserine + Nicotinamide adenine dinucleotide phosphate <-> L-Aspartate 4-semialdehyde + H+ + Nicotinamide adenine dinucleotide phosphate - reduced in the cytosol. Homoserine dehydrogenase (NADPH) (EC 1.1.1.3), encoded by k141_13_249 or k141_5_7.
- L-Aspartate 4-semialdehyde + Pyruvate -> 2,3-Dihydrodipicolinate + 2 H2O + H+ in the cytosol. Dihydrodipicolinate synthase, encoded by k141_25_7.
- 2,3-Dihydrodipicolinate + H+ + Nicotinamide adenine dinucleotide phosphate - reduced -> Nicotinamide adenine dinucleotide phosphate + 2,3,4,5-Tetrahydrodipicolinate in the cytosol. Dihydrodipicolinate reductase (NADPH) (EC 1.3.1.26), encoded by k141_5_40.
- H2O + Succinyl-CoA + 2,3,4,5-Tetrahydrodipicolinate -> Coenzyme A + N-Succinyl-2-L-amino-6-oxoheptanedioate in the cytosol. Tetrahydrodipicolinate succinylase (EC 2.3.1.117), encoded by k141_41_34.
- 2-Oxoglutarate + N-Succinyl-LL-2,6-diaminoheptanedioate <-> L-Glutamate + N-Succinyl-2-L-amino-6-oxoheptanedioate in the cytosol. Succinyldiaminopimelate transaminase (EC 2.6.1.17), encoded by k141_13_251 or k141_13_255 or k141_17_15 or k141_8_5.
- ATP + L-Homoserine -> ADP + H+ + O-Phospho-L-homoserine in the cytosol. Homoserine kinase (EC 2.7.1.39), encoded by k141_13_248.
- H2O + O-Phospho-L-homoserine -> Phosphate + L-Threonine in the cytosol. Threonine synthase (EC 4.2.3.1), encoded by k141_41_78.
- L-Threonine -> Acetaldehyde + Glycine in the cytosol. Threonine aldolase (EC 4.1.2.48, 4.1.2.5), encoded by k141_25_39.
- H2O + N-Succinyl-LL-2,6-diaminoheptanedioate -> LL-2,6-Diaminoheptanedioate + Succinate in the cytosol. Succinyl-diaminopimelate desuccinylase (EC 3.5.1.18), encoded by k141_16_52.
- LL-2,6-Diaminoheptanedioate <-> Meso-2,6-Diaminoheptanedioate in the cytosol. Diaminopimelate epimerase (EC 5.1.1.7), no gene assigned.
- Meso-2,6-Diaminoheptanedioate + H+ -> CO2 + L-Lysine in the cytosol. Diaminopimelate decarboxylase (EC 4.1.1.20), encoded by k141_40_109.
- L-Allo-threonine -> Acetaldehyde + Glycine in the cytosol. L-allo-Threonine Aldolase, encoded by k141_25_39.

Genes: k141_18_119, k141_25_6, k141_13_249, k141_31_13, k141_5_7, k141_30_31, k141_40_109, k141_5_40, k141_25_7, k141_13_248, k141_16_52, k141_13_251, k141_13_255, k141_17_15, k141_8_5, k141_41_34, k141_25_39, k141_41_78

Subsystem: Threonine and Lysine Metabolism